# Nucleotide metabolism - Mycoplasmoides pneumoniae M129-B7
KEGG pathway mpb01232
Organism: Mycoplasmoides pneumoniae M129-B7 (Prokaryotes > Bacteria > Mycoplasmatota > Mycoplasmoides)
Derived from the reference map by orthology, which does not show that the pathway is active here.
Class: Pathway map

## Deoxyribonucleotide biosynthesis, ADP/GDP/CDP/UDP => dATP/dGTP/dCTP/dUTP (module M00053, partly present)
(1) ADP => dADP. dADP + Thioredoxin disulfide + H2O <=> Thioredoxin + ADP (R02017, EC 1.17.4.1). Catalysed by ribonucleoside-diphosphate reductase alpha chain: C985_0330; ribonucleoside-diphosphate reductase beta chain: C985_0328.
(2) dADP <=> dATP. Reaction R01137. No gene is listed for this step.
(3) New starting compound: GDP => dGDP. dGDP + Thioredoxin disulfide + H2O <=> GDP + Thioredoxin (R02019, EC 1.17.4.1). Catalysed by ribonucleoside-diphosphate reductase alpha chain: C985_0330; ribonucleoside-diphosphate reductase beta chain: C985_0328.
(4) dGDP <=> dGTP. Reaction R01857. No gene is listed for this step.
(5) New starting compound: CDP => dCDP. dCDP + Thioredoxin disulfide + H2O <=> Thioredoxin + CDP (R02024, EC 1.17.4.1). Catalysed by ribonucleoside-diphosphate reductase alpha chain: C985_0330; ribonucleoside-diphosphate reductase beta chain: C985_0328.
(6) dCDP <=> dCTP. Reaction R02326. No gene is listed for this step.
(7) New starting compound: UDP <=> dUDP. dUDP + Thioredoxin disulfide + H2O <=> Thioredoxin + UDP (R02018, EC 1.17.4.1). Catalysed by ribonucleoside-diphosphate reductase alpha chain: C985_0330; ribonucleoside-diphosphate reductase beta chain: C985_0328.
(8) dUDP <=> dUTP. Reaction R02331. No gene is listed for this step.

## Pyrimidine deoxyribonucleotide biosynthesis, UDP => dTTP (module M00938, partly present)
(1) UDP <=> dUDP. Reaction R02018 (C985_0330, C985_0328), as in step 7 of module M00053.
(2) dUDP <=> dUTP. Reaction R02331. No gene is listed for this step.
(3) dUTP => dUMP. Reaction R02100. No gene is listed for this step.
(4) dUMP => dTMP. dUMP + 5,10-Methylenetetrahydrofolate <=> Dihydrofolate + dTMP (R02101, EC 2.1.1.45). Catalysed by thymidylate synthase: C985_0326.
(5) dTMP => dTDP. ATP + dTMP <=> ADP + dTDP (R02094, EC 2.7.4.9). Catalysed by dTMP kinase: C985_0006.
(6) dTDP <=> dTTP. Reaction R02093. No gene is listed for this step.

## Further reactions
  Inosine <=> Hypoxanthine. Inosine + Orthophosphate <=> Hypoxanthine + alpha-D-Ribose 1-phosphate (R01863, EC 2.4.2.1). Catalysed by purine-nucleoside phosphorylase: C985_0065.
  AMP <=> ADP. ATP + AMP <=> 2 ADP (R00127, EC 2.7.4.3). Catalysed by adenylate kinase: C985_0185.
  GMP <=> GDP. ATP + GMP <=> ADP + GDP (R00332, EC 2.7.4.8). Catalysed by guanylate kinase: C985_0244.
  UMP <=> UDP. ATP + UMP <=> ADP + UDP (R00158, EC 2.7.4.22). Catalysed by uridylate kinase: C985_0636.
  Guanosine <=> Guanine. Guanosine + Orthophosphate <=> Guanine + alpha-D-Ribose 1-phosphate (R02147, EC 2.4.2.1). Catalysed by purine-nucleoside phosphorylase: C985_0065.
  Adenine <=> AMP. AMP + Diphosphate <=> Adenine + 5-Phospho-alpha-D-ribose 1-diphosphate (R00190, EC 2.4.2.7). Catalysed by adenine phosphoribosyltransferase: C985_0398.
  Hypoxanthine => IMP. IMP + Diphosphate <=> Hypoxanthine + 5-Phospho-alpha-D-ribose 1-diphosphate (R01132, EC 2.4.2.8). Catalysed by hypoxanthine phosphoribosyltransferase: C985_0677.
  Deoxyguanosine <=> Guanine. Deoxyguanosine + Orthophosphate <=> Guanine + 2-Deoxy-D-ribose 1-phosphate (R01969, EC 2.4.2.1). Catalysed by purine-nucleoside phosphorylase: C985_0065.
  Guanine => GMP. GMP + Diphosphate <=> Guanine + 5-Phospho-alpha-D-ribose 1-diphosphate (R01229, EC 2.4.2.8). Catalysed by hypoxanthine phosphoribosyltransferase: C985_0677.
  dGMP <=> dGDP. ATP + dGMP <=> ADP + dGDP (R02090, EC 2.7.4.8). Catalysed by guanylate kinase: C985_0244.
  Uracil => UMP. UMP + Diphosphate <=> Uracil + 5-Phospho-alpha-D-ribose 1-diphosphate (R00966, EC 2.4.2.9). Catalysed by uracil phosphoribosyltransferase: C985_0035.
  Uridine => UMP. ATP + Uridine <=> ADP + UMP (R00964, EC 2.7.1.48). Catalysed by uridine kinase: C985_0572.
  Uridine => UMP. GTP + Uridine <=> GDP + UMP (R00968, EC 2.7.1.48). Catalysed by uridine kinase: C985_0572.
  Cytidine => CMP. ATP + Cytidine <=> ADP + CMP (R00513, EC 2.7.1.48). Catalysed by uridine kinase: C985_0572.
  CMP <=> CDP. ATP + CMP <=> ADP + CDP (R00512, EC 2.7.4.25). Catalysed by CMP/dCMP kinase: C985_0484.
  Cytidine => CMP. GTP + Cytidine <=> GDP + CMP (R00517, EC 2.7.1.48). Catalysed by uridine kinase: C985_0572.
  Cytidine => Uridine. Cytidine + H2O <=> Uridine + Ammonia (R01878, EC 3.5.4.5). Catalysed by cytidine deaminase: C985_0068.
  dUMP => dUDP. ATP + dUMP <=> ADP + dUDP (R02098, EC 2.7.4.9). Catalysed by dTMP kinase: C985_0006.
  Deoxyuridine => dUMP. ATP + Deoxyuridine <=> ADP + dUMP (R02099, EC 2.7.1.21). Catalysed by thymidine kinase: C985_0044.
  dCMP <=> dCDP. ATP + dCMP <=> ADP + dCDP (R01665, EC 2.7.4.25). Catalysed by CMP/dCMP kinase: C985_0484.
  Deoxycytidine => Deoxyuridine. Deoxycytidine + H2O <=> Deoxyuridine + Ammonia (R02485, EC 3.5.4.5). Catalysed by cytidine deaminase: C985_0068.
  Thymidine => dTMP. ATP + Thymidine <=> ADP + dTMP (R01567, EC 2.7.1.21). Catalysed by thymidine kinase: C985_0044.
  Thymidine <=> Thymine. Thymidine + Orthophosphate <=> Thymine + 2-Deoxy-D-ribose 1-phosphate (R01570, EC 2.4.2.4). Catalysed by thymidine phosphorylase: C985_0067.
  Adenosine <=> Adenine. Adenosine + Orthophosphate <=> Adenine + alpha-D-Ribose 1-phosphate (R01561, EC 2.4.2.1). Catalysed by purine-nucleoside phosphorylase: C985_0065.
  Xanthine => Xanthosine 5'-phosphate. Xanthosine 5'-phosphate + Diphosphate <=> Xanthine + 5-Phospho-alpha-D-ribose 1-diphosphate (R02142, EC 2.4.2.8). Catalysed by hypoxanthine phosphoribosyltransferase: C985_0677.
  Xanthosine <=> Xanthine. Xanthosine + Orthophosphate <=> Xanthine + alpha-D-Ribose 1-phosphate (R02297, EC 2.4.2.1). Catalysed by purine-nucleoside phosphorylase: C985_0065.
  Deoxyinosine <=> Hypoxanthine. Deoxyinosine + Orthophosphate <=> Hypoxanthine + 2-Deoxy-D-ribose 1-phosphate (R02748, EC 2.4.2.1). Catalysed by purine-nucleoside phosphorylase: C985_0065.
  dAMP <=> dADP. ATP + dAMP <=> ADP + dADP (R01547, EC 2.7.4.3). Catalysed by adenylate kinase: C985_0185.
  Deoxyadenosine <=> Adenine. Deoxyadenosine + Orthophosphate <=> Adenine + 2-Deoxy-D-ribose 1-phosphate (R02557, EC 2.4.2.1). Catalysed by purine-nucleoside phosphorylase: C985_0065.
